1628085.168 (emmamglass/ProbioticsAndWomensHealth): beta-Alanine metabolism
Organism: Agathobaculum butyriciproducens
5 reactions and 5 genes.
The model file names no subsystems; reactions are grouped by the subsystem or pathway that their identifiers have in BiGG, VMH, KEGG or MetaCyc, so a group may be only a fragment of its pathway.
The model names genes by KEGG entries, such as rum:CK1_24080. These are probably homologs, not this organism's own genes.

reaction | equation | compartment | EC | gene rule | PMID
rxn00346_c: L-Aspartate 1-Carboxy-Lyase (Beta-Alanine-Forming) | L-Aspartate + H+ -> beta-Alanine + CO2 | cytosol | 4.1.1.11, 4.1.1.15 | rum:CK1_24080 | -
rxn35352_c: Pantoate:Beta-Alanine Ligase (Amp-Forming) | Pantoate + ATP + beta-Alanine -> PPi + AMP + 2 H+ + PAN | cytosol | 6.3.2.1 | ruj:E5Z56_06255 | -
rxn28267_c: 3-Aminopropanoate:2-oxoglutarate aminotransferase | 2-Oxoglutarate + beta-Alanine <-> 3-Oxopropanoate + L-Glutamate | cytosol | 2.6.1.19, 2.6.1.55 | eha:Ethha_2250 | -
rxn32740_c: Malonyl-CoA Decarboxylase | H+ + Malonyl-CoA -> CO2 + Acetyl-CoA | cytosol | 4.1.1.9 | sme:SMa0151 | -
rxn32155_c: Propanoyl-Coa:(Acceptor) 2,3-Oxidoreductase | Acrylyl-CoA + FADH2 -> FAD + Propionyl-CoA | cytosol | 1.3.99.3 | boz:DBV39_08730 | -